Pathway: Peroxisome - Azospirillum sp. TSH58
KEGG pathway azt04146
Organism: Azospirillum sp. TSH58 (Prokaryotes > Bacteria > Alphaproteobacteria > Azospirillum)
Projected from a reference pathway through KEGG orthologs, so not all of it need apply to this organism.
Only part of this genome's gene assignments is listed here.
Class: Cellular Processes > Transport and catabolism

Genes
- icd (TSH58p_15595): isocitrate dehydrogenase [K00031; EC 1.1.1.42]
- TSH58p_15625: isocitrate dehydrogenase (NADP(+)) [K00031; EC 1.1.1.42]
- TSH58p_05960: malonyl-CoA decarboxylase [K01578; EC 4.1.1.9]
- TSH58p_00480: hydroxymethylglutaryl-CoA lyase [K01640; EC 4.1.3.4]
- TSH58p_08060: carnitine dehydratase [K01796; EC 5.1.99.4]
- TSH58p_00415: long-chain fatty acid--CoA ligase [K01897; EC 6.2.1.3]
- TSH58p_03845: dicarboxylate--CoA ligase PimA [K01897; EC 6.2.1.3]
- TSH58p_21290: dicarboxylate--CoA ligase PimA [K01897; EC 6.2.1.3]
- TSH58p_24905: long-chain fatty acid--CoA ligase [K01897; EC 6.2.1.3]
- TSH58p_31265: dicarboxylate--CoA ligase PimA [K01897; EC 6.2.1.3]
- TSH58p_13500: NADH pyrophosphatase [K03426; EC 3.6.1.22]
- TSH58p_10305: catalase [K03781; EC 1.11.1.6]
- TSH58p_18900: catalase [K03781; EC 1.11.1.6]
- TSH58p_20370: superoxide dismutase [K04564; EC 1.15.1.1]
- TSH58p_22405: superoxide dismutase [K04564; EC 1.15.1.1]
